Glyoxylate and dicarboxylate metabolism in [Bacteroides] sp. CAG:144 (metagenomic species pangenome msp_0412)
Subsystem of Gut microbiome atlas model msp_0412, a genome-scale metabolic model of [Bacteroides] sp. CAG:144 (metagenomic species pangenome msp_0412). It holds 9 reactions.
The model file names no subsystems; reactions are grouped by the subsystem or pathway that their identifiers have in BiGG, VMH, KEGG or MetaCyc, so a group may be only a fragment of its pathway.

1. hydrogen-peroxide:hydrogen-peroxide oxidoreductase (rxn00006), EC 1.11.1.6
   2 H2O2 -> 2 H2O + O2  (cytosol)

2. 4-Hydroxy-2-oxoglutarate glyoxylate-lyase (rxn00328), EC 4.1.3.16, 4.1.1.3, 4.1.2.14
   4-Hydroxy-2-oxoglutarate -> Pyruvate + Glyoxalate  (cytosol)

3. Glycolate:NADP+ oxidoreductase (rxn00324), EC 1.1.1.79, 1.1.1.26
   NADPH + Glyoxalate + H+ -> NADP + Glycolate  (cytosol)

4. Glycolate:NAD+ oxidoreductase (rxn00512), EC 1.1.1.26, 1.1.1.29
   NADH + Glyoxalate + H+ -> NAD + Glycolate  (cytosol)

5. 10-Formyltetrahydrofolate amidohydrolase (rxn00691), EC 3.5.1.10
   H2O + 10-Formyltetrahydrofolate -> Formate + H+ + Tetrahydrofolate  (cytosol)

6. Formate:NAD+ oxidoreductase (rxn00371), EC 1.2.1.2
   NAD + Formate -> NADH + CO2  (cytosol)

7. 2-Phosphoglycolate phosphohydrolase (rxn00980), EC 3.1.3.18
   H2O + 2-Phosphoglycolate -> Phosphate + H+ + Glycolate  (cytosol)

8. Glycol:NAD+ oxidoreductase (rxn01305), EC 1.1.1.77
   NAD + 1,2-Ethanediol <-> NADH + H+ + Glycolaldehyde  (cytosol)

9. L-Glutamate:ferredoxin oxidoreductase (transaminating) (rxn12822), EC 1.4.7.1
   2-Oxoglutarate + L-Glutamine + 2 H+ + 2 Reducedferredoxin -> 2 L-Glutamate + 2 Oxidizedferredoxin  (cytosol)